Glycine, serine and threonine metabolism in an organism or community that the file does not name
Subsystem of iCTH754 (maranasgroup/iCTH669), a genome-scale metabolic model of an organism or community that the file does not name. It holds 4 reactions and 7 genes.
The model file names no subsystems; reactions are grouped by the subsystem or pathway that their identifiers have in BiGG, VMH, KEGG or MetaCyc, so a group may be only a fragment of its pathway.

- H2O_c + phosphoserine_c → Phosphate_c + L Serine c in the cytosol. Phosphoserine phosphatase (EC 3.1.3.3), encoded by GenBank_protein_serine_threonine_phosphatase or GenBank_response_regulator_receiver_protein or GenBank_Phosphoglycerate_mutase or GenBank_putative_PAS/PAC_sensor_protein. KEGG R00582.
- ATP_c + Glycerate_c → 3 Phosphoglycerate c + ADP_c + H plus c in the cytosol. ATP:(R)-glycerate 3-phosphotransferase (EC 2.7.1.31), encoded by CLO1313_RS11965_CDS_1 [CLO1313_RS11965]. Rhea 23516, 23517, 23518, 23519; KEGG R01514; MetaNetX MNXR2756.
- 3 Phosphoglycerate c + NAD_c → 3 Phosphonooxypyruvate c + H plus c + NADH_c in the cytosol. Phosphoglycerate dehydrogenase (EC 1.1.1.95), encoded by CLO1313_RS02985_CDS_1 [CLO1313_RS02985]. Rhea 12641, 12642, 12643, 12644; KEGG R01513; MetaNetX MNXR4184.
- 2 Oxoglutarate c + phosphoserine_c ⇌ 3 Phosphonooxypyruvate c + L Glutamate c in the cytosol. Phosphoserine aminotransferase (EC 2.6.1.52), encoded by CLO1313_RS09770_CDS_1 [CLO1313_RS09770]. Rhea 14329, 14330, 14331, 14332; KEGG R04173; MetaNetX MNXR32268.

Genes: GenBank_protein_serine_threonine_phosphatase, GenBank_response_regulator_receiver_protein, GenBank_Phosphoglycerate_mutase, GenBank_putative_PAS/PAC_sensor_protein, CLO1313_RS02985_CDS_1, CLO1313_RS11965_CDS_1, CLO1313_RS09770_CDS_1